Aminosugar metabolism in Enterococcus faecalis Fly1
Subsystem of AGORA2 Enterococcus faecalis Fly1, a genome-scale metabolic model of Enterococcus faecalis Fly1, version 2.01. It holds 17 reactions and 28 genes.

reaction | equation | compartment | EC | gene rule | PMID
N-Acetylglucosamine Kinase | N-acetyl-D-glucosamine + ATP → N-acetyl-D-glucosamine 6-phosphate(2-) + ADP + proton | cytosol | 2.7.1.59 | - | -
Phosphoacetylglucosamine Mutase | N-acetyl-D-glucosamine 6-phosphate(2-) ⇌ N-Acetyl-D-glucosamine 1-phosphate | cytosol | 5.4.2.3 | EFKG_RS09575 or WP_002356179.1 | -
UDP-N-Acetylglucosamine Diphosphorylase | N-Acetyl-D-glucosamine 1-phosphate + proton + UTP → Diphosphate + UDP-N-acetyl-alpha-D-glucosamine(2-) | cytosol | 2.7.7.23 | 565649.5.995_5_4.peg | -
UDP-N-acetylglucosamine 2-epimerase | UDP-N-acetyl-alpha-D-glucosamine(2-) ⇌ UDP-N-acetyl-D-mannosamine | cytosol | 5.1.3.14 | EFKG_RS05745 or WP_025187148.1 | -
beta-1,4-N-acetylmannosaminyltransferase | UDP-N-acetyl-D-mannosamine + Undecaprenyl diphospho N-acetyl-glucosamine ⇌ N-Acetyl-beta-D-mannosaminyl-1,4-N-acetyl-D- glucosaminyldiphosphoundecaprenol + proton + UDP | cytosol | 2.4.1.187 | EFKG_RS16800 | -
UDP-N-acetyl-D-glucosamine 2-epimerase (Hydrolysis) | Water + UDP-N-acetyl-alpha-D-glucosamine(2-) ⇌ N-acetyl-D-mannosamine + proton + UDP | cytosol | 3.2.1.183, 5.1.3.14, 5.1.3.7 | WP_025187148.1 or EFKG_RS05745 | -
N-acetylneuraminate synthase | N-acetyl-D-mannosamine + Water + Phosphoenolpyruvate → N-acetylneuraminate + hydrogenphosphate | cytosol | 2.5.1.56, 4.1.3.19 | WP_002376004.1 | -
N-Acetyl-D-Mannosamine Kinase | N-acetyl-D-mannosamine + ATP → N-acetyl-D-mannosamine 6-phosphate(2-) + ADP + proton | cytosol | 2.7.1.60 | WP_002377122.1 | -
N-Acetylneuraminate 9-Phosphate Pyruvate-Lyase (Pyruvate-Phosphorylating) | N-acetyl-D-mannosamine 6-phosphate(2-) + Water + Phosphoenolpyruvate → N-Acetylneuraminate 9-phosphate + hydrogenphosphate | cytosol | 2.5.1.57 | WP_002376004.1 | -
N-acetylmannosamine 6-phosphate epimerase | N-acetyl-D-mannosamine 6-phosphate(2-) ⇌ N-acetyl-D-glucosamine 6-phosphate(2-) | cytosol | 5.1.3.9 | WP_002367581.1 | -
N-Acetylglucosamine-6-Phosphate Deacetylase | N-acetyl-D-glucosamine 6-phosphate(2-) + Water → Acetate + D-Glucosamine 6-phosphate | cytosol | 3.5.1.25 | WP_025187136.1 or EFKG_RS05250 or EFKG_RS16075 or WP_002357814.1 | -
Glucosamine-6-Phosphate Deaminase | D-Glucosamine 6-phosphate + Water → D-Fructose 6-phosphate + Ammonium | cytosol | 3.5.99.6 | EFKG_RS06605 or WP_002355352.1 or EFKG_RS06680 | -
Glutamine-Fructose-6-Phosphate Transaminase | D-Fructose 6-phosphate + L-glutamine → D-Glucosamine 6-phosphate + L-glutamate | cytosol | 2.6.1.16 | 565649.5.1458.peg or 565649.5.968.peg | -
UDP-N-Acetylglucosamine 4-Epimerase | UDP-N-acetyl-alpha-D-glucosamine(2-) ⇌ UDP-N-acetyl-D-galactosamine(2-) | cytosol | 5.1.3.7 | EFKG_RS10210 or EFKG_RS08755 or EFKG_RS12705 or EFKG_RS17305 | -
UDP-N-acetylglucosamine 1-carboxyvinyltransferase (EC 2.5.1.7) | Phosphoenolpyruvate + UDP-N-acetyl-alpha-D-glucosamine(2-) ⇌ hydrogenphosphate + UDP-N-acetyl-3-O-(1-carboxyvinyl)-D-glucosamine | cytosol | 2.5.1.7 | EFKG_RS16820 or EFKG_RS11030 or WP_002357969.1 or WP_002356562.1 | -
UDPglucosamine 4-epimerase | UDP-glucosamine ⇌ UDP-galactosamine | cytosol | - | EFKG_RS17305 or EFKG_RS12705 or EFKG_RS08755 or EFKG_RS10210 | -
UDPgalactopyranose mutase | UDP-D-galactose(2-) → UDP-D-galacto-1,4-furanose | cytosol | 5.4.99.9 | EFKG_RS11415 or WP_002376666.1 | -

Genes: EFKG_RS09575, WP_002356179.1, WP_002376004.1, WP_025187136.1, EFKG_RS05250, EFKG_RS16075, WP_002357814.1, WP_002367581.1, WP_002377122.1, EFKG_RS17305, EFKG_RS12705, EFKG_RS08755, EFKG_RS10210, EFKG_RS06605, WP_002355352.1, EFKG_RS06680, 565649.5.1458.peg, 565649.5.968.peg, EFKG_RS16800, EFKG_RS05745, WP_025187148.1, EFKG_RS16820, EFKG_RS11030, WP_002357969.1, WP_002356562.1, 565649.5.995_5_4.peg, EFKG_RS11415, WP_002376666.1